# Metabolic pathways - Enoplosus armatus (old wife) (part 9 of 11)
KEGG pathway earm01100
Organism: Enoplosus armatus (old wife) (Eukaryotes > Animals > Fishes > other Teleostei)
Projected from a reference pathway through KEGG orthologs, so not all of it need apply to this organism.
Only part of this genome's gene assignments is listed here.

## Further reactions
N-Acylsphingosine <=> Galactosylceramide. Galactosylceramide + H2O <=> D-Galactose + N-Acylsphingosine (R03617, EC 3.2.1.46). Catalysed by galactosylceramidase: galcb.
Galactosylceramide <=> GM4. Galactosylceramide + N-Acetylneuraminate <=> GM4 + H2O (R04018, EC 3.2.1.18). Catalysed by sialidase-1: neu1 (139298971).
Galactosylceramide <=> Sulfatide. Sulfatide + H2O <=> Galactosylceramide + Sulfate (R04856, EC 3.1.6.8). Catalysed by arylsulfatase A: arsa (139286246).
N-Acylsphingosine <=> Ceramide 1-phosphate. Ceramide 1-phosphate + H2O <=> N-Acylsphingosine + Orthophosphate (R06522, EC 3.1.3.4, 3.1.3.-). Catalysed by sphingosine-1-phosphate phosphatase 1: sgpp1b, 139302212; sphingosine-1-phosphate phosphotase 2: sgpp2.
N-Acylsphingosine <=> Sphingomyelin. N-Acylsphingosine + Phosphatidylcholine <=> Sphingomyelin + 1,2-Diacyl-sn-glycerol (R08969, EC 2.7.8.27). Catalysed by sphingomyelin synthase / ceramide phosphoethanolamine synthase / phosphatidylethanolamine phospholipase C: 139294212, sgms2a (139300491), sgms2b (139305563).
S-Formylglutathione <=> Formate. S-Formylglutathione + H2O <=> Formate + Glutathione (R00527, EC 3.1.2.12). Catalysed by S-formylglutathione hydrolase: esd (139292195).
(GlcNAc)2 (Man)5 (Asn)1 <=> (GlcNAc)3 (Man)5 (Asn)1. UDP-N-acetyl-D-glucosamine + G00012 <=> UDP + G00013 (R05983, EC 2.4.1.101). Catalysed by alpha-1,3-mannosyl-glycoprotein beta-1,2-N-acetylglucosaminyltransferase: mgat1a (139290488), mgat1b (139299342).
(GalNAc)2 (GlcA)1 (S)2 <=> DWA-2. G12336 + H2O <=> DWA-2 + N-Acetylgalactosamine 4-sulfate (R07825, EC 3.2.1.35). Catalysed by hyaluronoglucosaminidase: hyal2a, hyal2b, hyal1, 139286218, hyal4, hyal6, 139286834, hyal3, 139289506, 139305396.
Molybdoenzyme molybdenum cofactor <=> Thio-molybdenum cofactor. Molybdoenzyme molybdenum cofactor + L-Cysteine + Reduced acceptor + H+ <=> Thio-molybdenum cofactor + L-Alanine + H2O + Acceptor (R11583, EC 2.8.1.9). Catalysed by molybdenum cofactor sulfurtransferase: mocos (139294345).
Dopamine <=> 3,4-Dihydroxyphenylacetaldehyde. Dopamine + H2O + Oxygen <=> 3,4-Dihydroxyphenylacetaldehyde + Ammonia + Hydrogen peroxide (R04300, EC 1.4.3.21, 1.4.3.4). Catalysed by monoamine oxidase: maoa, 139301663; primary-amine oxidase: 139300366.
Dopamine <=> 3-Methoxytyramine. S-Adenosyl-L-methionine + Dopamine <=> S-Adenosyl-L-homocysteine + 3-Methoxytyramine (R04301, EC 2.1.1.6). Catalysed by catechol O-methyltransferase: comtb (139282814), tomt (139285800), comta (139288604), 139291620.
3-Methoxytyramine <=> 3-Methoxy-4-hydroxyphenylacetaldehyde. 3-Methoxytyramine + H2O + Oxygen <=> 3-Methoxy-4-hydroxyphenylacetaldehyde + Hydrogen peroxide + Ammonia (R04890, EC 1.4.3.4). Catalysed by monoamine oxidase: maoa, 139301663.
3-Methoxy-4-hydroxyphenylacetaldehyde <=> Homovanillate. 3-Methoxy-4-hydroxyphenylacetaldehyde + NAD+ + H2O <=> Homovanillate + NADH + H+ (R04888, EC 1.2.1.5). Catalysed by aldehyde dehydrogenase (NAD(P)+): aldh3b4, aldh3b1.
Homovanillate <=> 3,4-Dihydroxyphenylacetate. S-Adenosyl-L-methionine + 3,4-Dihydroxyphenylacetate <=> S-Adenosyl-L-homocysteine + Homovanillate (R03304, EC 2.1.1.6). Catalysed by catechol O-methyltransferase: comtb, tomt, comta, 139291620.
3-Methoxy-4-hydroxyphenylacetaldehyde <=> Homovanillate. 3-Methoxy-4-hydroxyphenylacetaldehyde + NADP+ + H2O <=> Homovanillate + NADPH + H+ (R04889, EC 1.2.1.5). Catalysed by aldehyde dehydrogenase (NAD(P)+): aldh3b4, aldh3b1.
gamma-L-Glutamyl-L-cysteine <=> 5-Oxoproline + L-Cysteine (R02743, EC 4.3.2.9). Catalysed by gamma-glutamylcyclotransferase: ggctb (139290691), ggcta (139299096).
5-Oxoproline <=> L-Glutamate. ATP + 5-Oxoproline + 2 H2O <=> ADP + Orthophosphate + L-Glutamate (R00251, EC 3.5.2.9). Catalysed by 5-oxoprolinase (ATP-hydrolysing): oplah (139304327).
Propanoate <=> Propanoyl-CoA. ATP + Propanoate + CoA <=> AMP + Diphosphate + Propanoyl-CoA (R00925, EC 6.2.1.1, 6.2.1.17). Catalysed by acetyl-CoA synthetase: acss2, acss1, acss2l, 139301872; propionyl-CoA synthetase: acss3 (139305223).
D-Tagatose 6-phosphate <=> D-Tagatose 1,6-bisphosphate. D-Tagatose 6-phosphate + ATP <=> D-Tagatose 1,6-bisphosphate + ADP (R03236, EC 2.7.1.11). Catalysed by 6-phosphofructokinase 1: pfkmb, pfkma, pfkla, 139296767, pfkpa.
D-Tagatose 6-phosphate <=> D-Tagatose 1,6-bisphosphate. CTP + D-Tagatose 6-phosphate <=> CDP + D-Tagatose 1,6-bisphosphate (R03237, EC 2.7.1.11). Catalysed by 6-phosphofructokinase 1: pfkmb, pfkma, pfkla, 139296767, pfkpa.
D-Tagatose 6-phosphate <=> D-Tagatose 1,6-bisphosphate. UTP + D-Tagatose 6-phosphate <=> UDP + D-Tagatose 1,6-bisphosphate (R03238, EC 2.7.1.11). Catalysed by 6-phosphofructokinase 1: pfkmb, pfkma, pfkla, 139296767, pfkpa.
D-Tagatose 6-phosphate <=> D-Tagatose 1,6-bisphosphate. ITP + D-Tagatose 6-phosphate <=> IDP + D-Tagatose 1,6-bisphosphate (R03239, EC 2.7.1.11). Catalysed by 6-phosphofructokinase 1: pfkmb, pfkma, pfkla, 139296767, pfkpa.
D-myo-Inositol 1,4,5-trisphosphate <=> 1D-myo-Inositol 1,4-bisphosphate. D-myo-Inositol 1,4,5-trisphosphate + H2O <=> 1D-myo-Inositol 1,4-bisphosphate + Orthophosphate (R03394, EC 3.1.3.56). Catalysed by inositol polyphosphate 5-phosphatase INPP5J/K: inpp5jb, 139285229, inpp5kb, inpp5ja.
1D-myo-Inositol 1,4-bisphosphate <=> myo-Inositol 4-phosphate. 1D-myo-Inositol 1,4-bisphosphate + H2O <=> myo-Inositol 4-phosphate + Orthophosphate (R03393, EC 3.1.3.57). Catalysed by inositol polyphosphate 1-phosphatase: inpp1.
myo-Inositol 4-phosphate <=> myo-Inositol. myo-Inositol 4-phosphate + H2O <=> myo-Inositol + Orthophosphate (R01186, EC 3.1.3.25). Catalysed by myo-inositol-1(or 4)-monophosphatase: 139304055.
D-myo-Inositol 1,4,5-trisphosphate <=> 1D-myo-Inositol 1,3,4,5-tetrakisphosphate. 1D-myo-Inositol 1,3,4,5-tetrakisphosphate + H2O <=> D-myo-Inositol 1,4,5-trisphosphate + Orthophosphate (R03434, EC 3.1.3.62). Catalysed by multiple inositol-polyphosphate phosphatase / 2,3-bisphosphoglycerate 3-phosphatase: minpp1a, 139294372, minpp1b.
1D-myo-Inositol 1,3,4,5-tetrakisphosphate <=> 1D-myo-Inositol 1,3,4-trisphosphate. ATP + 1D-myo-Inositol 1,3,4-trisphosphate <=> ADP + 1D-myo-Inositol 1,3,4,5-tetrakisphosphate (R03428, EC 2.7.1.159). Catalysed by inositol-1,3,4-trisphosphate 5/6-kinase / inositol-tetrakisphosphate 1-kinase: 139285369, itpk1b.
D-myo-Inositol 1,4,5-trisphosphate <=> 1D-myo-Inositol 1,4,5,6-tetrakisphosphate. ATP + D-myo-Inositol 1,4,5-trisphosphate <=> ADP + 1D-myo-Inositol 1,4,5,6-tetrakisphosphate (R05800, EC 2.7.1.151). Catalysed by inositol-polyphosphate multikinase: ipmkb.
1D-myo-Inositol 1,4,5,6-tetrakisphosphate <=> 1D-myo-Inositol 1,3,4,5,6-pentakisphosphate. ATP + 1D-myo-Inositol 1,4,5,6-tetrakisphosphate <=> ADP + 1D-myo-Inositol 1,3,4,5,6-pentakisphosphate (R05801, EC 2.7.1.151). Catalysed by inositol-polyphosphate multikinase: ipmkb.
Putrescine <=> 4-Aminobutyraldehyde. Putrescine + Oxygen + H2O <=> 4-Aminobutyraldehyde + Ammonia + Hydrogen peroxide (R01151, EC 1.4.3.22). Catalysed by diamine oxidase: aoc1.
4-Aminobutyraldehyde <=> 4-Aminobutanoate. 4-Aminobutyraldehyde + NADP+ + H2O <=> 4-Aminobutanoate + NADPH + H+ (R01986, EC 1.2.1.3). Catalysed by aldehyde dehydrogenase (NAD+): 139284933, 139284942, 139289772, aldh3a2b, aldh16a1; aldehyde dehydrogenase family 9 member A1: aldh9a1a.1, aldh9a1b; aldehyde dehydrogenase family 7 member A1: aldh7a1.
4-Aminobutyraldehyde <=> 4-Aminobutanoate. 4-Aminobutyraldehyde + NAD+ + H2O <=> 4-Aminobutanoate + NADH + H+ (R02549, EC 1.2.1.3). Catalysed by aldehyde dehydrogenase (NAD+): 139284933, 139284942, 139289772, aldh3a2b, aldh16a1; aldehyde dehydrogenase family 9 member A1: aldh9a1a.1, aldh9a1b; aldehyde dehydrogenase family 7 member A1: aldh7a1.
N-Methylputrescine <=> 1-Methylpyrrolinium. N-Methylputrescine + Oxygen + H+ <=> 1-Methylpyrrolinium + Hydrogen peroxide + Ammonia (R04027, EC 1.4.3.21). Catalysed by primary-amine oxidase: 139300366.
Putrescine <=> N-Acetylputrescine. Acetyl-CoA + Putrescine <=> CoA + N-Acetylputrescine (R01154, EC 2.3.1.57). Catalysed by diamine N-acetyltransferase: 139295131, sat2b (139295561), 139304020, sat2a.1 (139305823).
Spermidine <=> Spermine. S-Adenosylmethioninamine + Spermidine <=> 5'-Methylthioadenosine + Spermine (R02869, EC 2.5.1.22). Catalysed by spermine synthase: sms (139294908).
5-Hydroxy-L-tryptophan <=> 5-Hydroxy-N-formylkynurenine. 5-Hydroxy-L-tryptophan + Oxygen <=> 5-Hydroxy-N-formylkynurenine (R02702, EC 1.13.11.52). Catalysed by indoleamine 2,3-dioxygenase: ido1, 139294409.
L-Noradrenaline <=> 3,4-Dihydroxymandelaldehyde. L-Noradrenaline + H2O + Oxygen <=> 3,4-Dihydroxymandelaldehyde + Ammonia + Hydrogen peroxide (R02532, EC 1.4.3.4). Catalysed by monoamine oxidase: maoa, 139301663.
3,4-Dihydroxymandelaldehyde <=> L-Adrenaline. L-Adrenaline + H2O + Oxygen <=> 3,4-Dihydroxymandelaldehyde + Methylamine + Hydrogen peroxide (R02919, EC 1.4.3.4). Catalysed by monoamine oxidase: maoa, 139301663.
L-Adrenaline <=> L-Metanephrine. S-Adenosyl-L-methionine + L-Adrenaline <=> S-Adenosyl-L-homocysteine + L-Metanephrine (R02920, EC 2.1.1.6). Catalysed by catechol O-methyltransferase: comtb, tomt, comta, 139291620.
L-Metanephrine <=> 3-Methoxy-4-hydroxyphenylglycolaldehyde. L-Metanephrine + H2O + Oxygen <=> 3-Methoxy-4-hydroxyphenylglycolaldehyde + Hydrogen peroxide + Methylamine (R04894, EC 1.4.3.4). Catalysed by monoamine oxidase: maoa, 139301663.
3-Methoxy-4-hydroxyphenylglycolaldehyde <=> 3-Methoxy-4-hydroxymandelate. 3-Methoxy-4-hydroxyphenylglycolaldehyde + NAD+ + H2O <=> 3-Methoxy-4-hydroxymandelate + NADH + H+ (R04891, EC 1.2.1.5). Catalysed by aldehyde dehydrogenase (NAD(P)+): aldh3b4, aldh3b1.
3-Methoxy-4-hydroxyphenylglycolaldehyde <=> 3-Methoxy-4-hydroxymandelate. 3-Methoxy-4-hydroxyphenylglycolaldehyde + NADP+ + H2O <=> 3-Methoxy-4-hydroxymandelate + NADPH + H+ (R04892, EC 1.2.1.5). Catalysed by aldehyde dehydrogenase (NAD(P)+): aldh3b4, aldh3b1.
3,4-Dihydroxyphenylethyleneglycol <=> 3-Methoxy-4-hydroxyphenylethyleneglycol. S-Adenosyl-L-methionine + 3,4-Dihydroxyphenylethyleneglycol <=> S-Adenosyl-L-homocysteine + 3-Methoxy-4-hydroxyphenylethyleneglycol (R04881, EC 2.1.1.6). Catalysed by catechol O-methyltransferase: comtb, tomt, comta, 139291620.
3,4-Dihydroxymandelaldehyde <=> 3,4-Dihydroxymandelate. 3,4-Dihydroxymandelaldehyde + NAD+ + H2O <=> 3,4-Dihydroxymandelate + NADH + H+ (R04882, EC 1.2.1.5). Catalysed by aldehyde dehydrogenase (NAD(P)+): aldh3b4, aldh3b1.
3,4-Dihydroxymandelate <=> 3-Methoxy-4-hydroxymandelate. S-Adenosyl-L-methionine + 3,4-Dihydroxymandelate <=> S-Adenosyl-L-homocysteine + 3-Methoxy-4-hydroxymandelate (R04887, EC 2.1.1.6). Catalysed by catechol O-methyltransferase: comtb, tomt, comta, 139291620.
3,4-Dihydroxymandelaldehyde <=> 3,4-Dihydroxymandelate. 3,4-Dihydroxymandelaldehyde + NADP+ + H2O <=> 3,4-Dihydroxymandelate + NADPH + H+ (R04883, EC 1.2.1.5). Catalysed by aldehyde dehydrogenase (NAD(P)+): aldh3b4, aldh3b1.
L-Noradrenaline <=> L-Normetanephrine. S-Adenosyl-L-methionine + L-Noradrenaline <=> S-Adenosyl-L-homocysteine + L-Normetanephrine (R02534, EC 2.1.1.6). Catalysed by catechol O-methyltransferase: comtb, tomt, comta, 139291620.
L-Normetanephrine <=> 3-Methoxy-4-hydroxyphenylglycolaldehyde. L-Normetanephrine + H2O + Oxygen <=> 3-Methoxy-4-hydroxyphenylglycolaldehyde + Ammonia + Hydrogen peroxide (R04893, EC 1.4.3.4). Catalysed by monoamine oxidase: maoa, 139301663.
3'-Phosphoadenylyl sulfate <=> Adenylyl sulfate. 3'-Phosphoadenylyl sulfate + H2O <=> Adenylyl sulfate + Orthophosphate (R00508, EC 3.1.3.7). Catalysed by 3'(2'), 5'-bisphosphate nucleotidase: bpnt1 (139302698); Golgi-resident PAP phosphatase: bpnt2 (139296174).
D-Galactose <=> Galactitol. D-Galactose + NADH + H+ <=> Galactitol + NAD+ (R01093, EC 1.1.1.21). Catalysed by aldehyde reductase: 139305342.
D-Galactose <=> Galactitol. D-Galactose + NADPH + H+ <=> Galactitol + NADP+ (R01095, EC 1.1.1.21). Catalysed by aldehyde reductase: 139305342.
UDP-alpha-D-galactose <=> Lactose. UDP-alpha-D-galactose + D-Glucose <=> UDP + Lactose (R00503, EC 2.4.1.22). Catalysed by beta-1,4-galactosyltransferase 1: b4galt1l, 139304277; beta-1,4-galactosyltransferase 2: b4galt2.
Lactose <=> alpha-D-Glucose + D-Galactose. Lactose + H2O <=> alpha-D-Glucose + D-Galactose (R01678, EC 3.2.1.23). Catalysed by beta-galactosidase: glb1.
Raffinose <=> Sucrose. Raffinose + H2O <=> D-Galactose + Sucrose (R01103, EC 3.2.1.22). Catalysed by alpha-galactosidase: gla (139290980).
Melibiose <=> D-Glucose. Melibiose + H2O <=> D-Galactose + D-Glucose (R01101, EC 3.2.1.22). Catalysed by alpha-galactosidase: gla.
D-Gal alpha 1->6D-Gal alpha 1->6D-Glucose <=> D-Galactose. D-Gal alpha 1->6D-Gal alpha 1->6D-Glucose + H2O <=> D-Galactose + Melibiose (R05549, EC 3.2.1.22). Catalysed by alpha-galactosidase: gla.
Raffinose <=> Stachyose. Stachyose + H2O <=> Raffinose + D-Galactose (R03634, EC 3.2.1.22). Catalysed by alpha-galactosidase: gla.
1-Alkyl-2-acylglycerol <=> 1-Alkyl-2-acylglycerophosphoethanolamine. CDP-ethanolamine + 1-Alkyl-2-acylglycerol <=> CMP + 1-Alkyl-2-acylglycerophosphoethanolamine (R06364, EC 2.7.8.1). Catalysed by ethanolaminephosphotransferase: selenoi; choline/ethanolamine phosphotransferase: cept1b.
sn-Glycerol 3-phosphate <=> Glycerol. ATP + Glycerol <=> ADP + sn-Glycerol 3-phosphate (R00847, EC 2.7.1.30). Catalysed by glycerol kinase: 139292090, 139306530.
sn-Glycerol 3-phosphate <=> Glycerone phosphate. sn-Glycerol 3-phosphate + FAD <=> Glycerone phosphate + FADH2 (R00848, EC 1.1.5.3). Catalysed by glycerol-3-phosphate dehydrogenase: gpd2 (139306684).
Acylglycerone phosphate <=> O-Alkylglycerone phosphate. Acylglycerone phosphate + Long-chain alcohol <=> O-Alkylglycerone phosphate + Long-chain acid anion (R04311, EC 2.5.1.26). Catalysed by alkyldihydroxyacetonephosphate synthase: agps (139292593).
1-Alkyl-2-acetyl-sn-glycerol <=> 2-Acetyl-1-alkyl-sn-glycero-3-phosphocholine. CDP-choline + 1-Alkyl-2-acetyl-sn-glycerol <=> CMP + 2-Acetyl-1-alkyl-sn-glycero-3-phosphocholine (R04321, EC 2.7.8.2). Catalysed by choline/ethanolamine phosphotransferase: cept1b.
2-Acetyl-1-alkyl-sn-glycero-3-phosphocholine <=> 1-Organyl-2-lyso-sn-glycero-3-phosphocholine. Acetyl-CoA + 1-Organyl-2-lyso-sn-glycero-3-phosphocholine <=> CoA + 2-Acetyl-1-alkyl-sn-glycero-3-phosphocholine (R03437, EC 2.3.1.67). Catalysed by lysophosphatidylcholine acyltransferase / lyso-PAF acetyltransferase: lpcat2 (139282315), 139290266, lpcat1 (139298832); lysophospholipid acyltransferase: lpcat4 (139306014).
1-Organyl-2-lyso-sn-glycero-3-phosphocholine <=> 1-Radyl-2-acyl-sn-glycero-3-phosphocholine. Acyl-CoA + 1-Organyl-2-lyso-sn-glycero-3-phosphocholine <=> CoA + 1-Radyl-2-acyl-sn-glycero-3-phosphocholine (R03438, EC 2.3.1.23). Catalysed by lysophosphatidylcholine acyltransferase / lyso-PAF acetyltransferase: lpcat2, 139290266, lpcat1.
1-Organyl-2-lyso-sn-glycero-3-phosphocholine <=> 1-Radyl-2-acyl-sn-glycero-3-phosphocholine. 1-Radyl-2-acyl-sn-glycero-3-phosphocholine + H2O <=> 1-Organyl-2-lyso-sn-glycero-3-phosphocholine + Carboxylate (R07387, EC 3.1.1.4). Catalysed by calcium-independent phospholipase A2: pla2g6.
2-Acetyl-1-alkyl-sn-glycero-3-phosphocholine <=> 1-Organyl-2-lyso-sn-glycero-3-phosphocholine. 2-Acetyl-1-alkyl-sn-glycero-3-phosphocholine + H2O <=> 1-Organyl-2-lyso-sn-glycero-3-phosphocholine + Acetate (R04452, EC 3.1.1.47). Catalysed by platelet-activating factor acetylhydrolase IB subunit beta/gamma: pafah1b3 (139290535), pafah1b2 (139295643).
N-Acetyl-D-glucosamine 6-phosphate <=> D-Glucosamine 6-phosphate. N-Acetyl-D-glucosamine 6-phosphate + H2O <=> D-Glucosamine 6-phosphate + Acetate (R02059, EC 3.5.1.25). Catalysed by N-acetylglucosamine-6-phosphate deacetylase: amdhd2 (139300702).
cis-4-Hydroxy-D-proline <=> 1-Pyrroline-4-hydroxy-2-carboxylate. cis-4-Hydroxy-D-proline + Oxygen <=> 1-Pyrroline-4-hydroxy-2-carboxylate + Hydrogen peroxide (R04221, EC 1.4.3.3). Catalysed by D-amino-acid oxidase: 139284385.
3-(Methylthio)propanoate <=> 1,2-Dihydroxy-5-(methylthio)pent-1-en-3-one. 1,2-Dihydroxy-5-(methylthio)pent-1-en-3-one + Oxygen <=> 3-(Methylthio)propanoate + Formate + CO (R07363, EC 1.13.11.53). Catalysed by 1,2-dihydroxy-3-keto-5-methylthiopentene dioxygenase: adi1.
Ethylene oxide <=> Ethylene glycol. Ethylene oxide + H2O <=> Ethylene glycol (R05842, EC 3.3.2.10). Catalysed by soluble epoxide hydrolase / lipid-phosphate phosphatase: ephx2 (139306557).
Phytic acid <=> 1-Diphosinositol pentakisphosphate. ATP + Phytic acid <=> ADP + 1-Diphosinositol pentakisphosphate (R05799, EC 2.7.4.24). Catalysed by inositol-hexakisphosphate/diphosphoinositol-pentakisphosphate 1-kinase: ppip5k1b (139287110), ppip5k1a (139288145).
1-Diphosinositol pentakisphosphate <=> 1D-myo-Inositol 1,5-bis(diphosphate) 2,3,4,6-tetrakisphosphate. ATP + 1-Diphosinositol pentakisphosphate <=> ADP + 1D-myo-Inositol 1,5-bis(diphosphate) 2,3,4,6-tetrakisphosphate (R10548, EC 2.7.4.21). Catalysed by inositol-hexakisphosphate 5-kinase: 139282871.
Phytic acid <=> 5-PP-InsP5. ATP + Phytic acid <=> ADP + 5-PP-InsP5 (R09087, EC 2.7.4.21). Catalysed by inositol-hexakisphosphate 5-kinase: 139282871.
5-PP-InsP5 <=> 1D-myo-Inositol 1,5-bis(diphosphate) 2,3,4,6-tetrakisphosphate. ATP + 5-PP-InsP5 <=> ADP + 1D-myo-Inositol 1,5-bis(diphosphate) 2,3,4,6-tetrakisphosphate (R08964, EC 2.7.4.24). Catalysed by inositol-hexakisphosphate/diphosphoinositol-pentakisphosphate 1-kinase: ppip5k1b, ppip5k1a.
Calcidiol <=> Secalciferol. Calcidiol + 2 Reduced adrenal ferredoxin + 2 H+ + Oxygen <=> Secalciferol + 2 Oxidized adrenal ferredoxin + H2O (R09516, EC 1.14.15.16). Catalysed by vitamin D3 24-hydroxylase: cyp24a1 (139283096).
Calcitriol <=> Calcitetrol. Calcitriol + 2 Reduced adrenal ferredoxin + 2 H+ + Oxygen <=> Calcitetrol + 2 Oxidized adrenal ferredoxin + H2O (R09515, EC 1.14.15.16). Catalysed by vitamin D3 24-hydroxylase: cyp24a1.
1-Acylglycerol <=> 1-Acyl-sn-glycerol 3-phosphate. ATP + 1-Acylglycerol <=> ADP + 1-Acyl-sn-glycerol 3-phosphate (R02757, EC 2.7.1.94). Catalysed by acylglycerol kinase: agk (139286768).
1-Acylglycerol <=> 1,2-Diacyl-sn-glycerol. Acyl-CoA + 1-Acylglycerol <=> CoA + 1,2-Diacyl-sn-glycerol (R03755, EC 2.3.1.22). Catalysed by 2-acylglycerol O-acyltransferase 2: mogat2 (139295348), mogat3a (139305713).
1-Acylglycerol <=> 1,2-Diacyl-sn-glycerol. 2,3-Dehydroacyl-CoA + 1-Acylglycerol <=> CoA + 1,2-Diacyl-sn-glycerol (R03756, EC 2.3.1.22). Catalysed by 2-acylglycerol O-acyltransferase 2: mogat2, mogat3a.
Lactosylceramide <=> Globotriaosylceramide. H2O + Globotriaosylceramide <=> D-Galactose + Lactosylceramide (R05961, EC 3.2.1.22). Catalysed by alpha-galactosidase: gla.
Galactosylgloboside <=> Monosialylgalactosylgloboside. CMP-N-acetylneuraminate + Galactosylgloboside <=> CMP + Monosialylgalactosylgloboside (R05967, EC 2.4.3.2). Catalysed by beta-galactoside alpha-2,3-sialyltransferase (sialyltransferase 4B): st3gal2.
Monosialylgalactosylgloboside <=> V3(NeuAc)2-Gb5Cer. Monosialylgalactosylgloboside + CMP-N-acetylneuraminate <=> V3(NeuAc)2-Gb5Cer + CMP (R13175, EC 2.4.3.8). Catalysed by alpha-N-acetylneuraminate alpha-2,8-sialyltransferase (sialyltransferase 8A): st8sia1.
Lactosylceramide <=> iGb3-Cer. UDP-D-galactose + Lactosylceramide <=> UDP + iGb3-Cer (R11320, EC 2.4.1.87). Catalysed by alpha-1,3-galactosyltransferase 2: 139283431.
GM3 <=> GM2. UDP-N-acetyl-D-galactosamine + GM3 <=> UDP + GM2 (R05939, EC 2.4.1.92). Catalysed by (N-Acetylneuraminyl)-galactosylglucosylceramide N-acetylgalactosaminyltransferase: b4galnt1b (139282885), b4galnt1a (139288704).
GM2 <=> GM1. UDP-D-galactose + GM2 <=> UDP + GM1 (R05941, EC 2.4.1.62). Catalysed by ganglioside galactosyltransferase: b3galt4 (139289047).
GM1 <=> GD1a. CMP-N-acetylneuraminate + GM1 <=> CMP + GD1a (R05942, EC 2.4.3.2). Catalysed by beta-galactoside alpha-2,3-sialyltransferase (sialyltransferase 4B): st3gal2.
GD1a <=> GT1a. CMP-N-acetylneuraminate + GD1a <=> CMP + GT1a (R05943, EC 2.4.3.-). Catalysed by alpha-N-acetyl-neuraminate alpha-2,8-sialyltransferase (sialyltransferase 8E): st8sia5.
GM2 <=> GM1. GM1 + H2O <=> GM2 + D-Galactose (R06010, EC 3.2.1.23). Catalysed by beta-galactosidase: glb1.
GD3 <=> GD2. UDP-N-acetyl-D-galactosamine + GD3 <=> UDP + GD2 (R05946, EC 2.4.1.92). Catalysed by (N-Acetylneuraminyl)-galactosylglucosylceramide N-acetylgalactosaminyltransferase: b4galnt1b, b4galnt1a.
GD2 <=> GD1b. UDP-D-galactose + GD2 <=> UDP + GD1b (R05948, EC 2.4.1.62). Catalysed by ganglioside galactosyltransferase: b3galt4.
GD1b <=> GT1b. CMP-N-acetylneuraminate + GD1b <=> CMP + GT1b (R05949, EC 2.4.3.2). Catalysed by beta-galactoside alpha-2,3-sialyltransferase (sialyltransferase 4B): st3gal2.
GT1b <=> GQ1b. CMP-N-acetylneuraminate + GT1b <=> CMP + GQ1b (R05950, EC 2.4.99.-). Catalysed by alpha-N-acetyl-neuraminate alpha-2,8-sialyltransferase (sialyltransferase 8E): st8sia5.
GT3 <=> GT2. UDP-N-acetyl-D-galactosamine + GT3 <=> UDP + GT2 (R05952, EC 2.4.1.92). Catalysed by (N-Acetylneuraminyl)-galactosylglucosylceramide N-acetylgalactosaminyltransferase: b4galnt1b, b4galnt1a.
GT2 <=> GT1c. UDP-D-galactose + GT2 <=> UDP + GT1c (R05953, EC 2.4.1.62). Catalysed by ganglioside galactosyltransferase: b3galt4.
Choline phosphate <=> Choline. Choline phosphate + H2O <=> Choline + Orthophosphate (R06871, EC 3.1.3.75). Catalysed by phosphoethanolamine/phosphocholine phosphatase: phospho1 (139300279), 139303810.
Phosphatidylethanolamine <=> Phosphatidate. Phosphatidylethanolamine + H2O <=> Ethanolamine + Phosphatidate (R02051, EC 3.1.4.4). Catalysed by phospholipase D1/2: pld2, pld1a, pld1b; phospholipase D3/4: pld3, pld7, 139297681.
Phosphatidylethanolamine <=> Phosphatidylserine. Phosphatidylethanolamine + L-Serine <=> Phosphatidylserine + Ethanolamine (R07376, EC 2.7.8.29). Catalysed by phosphatidylserine synthase 2: ptdss2 (139286483).
CDP-diacylglycerol <=> Phosphatidylglycerophosphate. CDP-diacylglycerol + sn-Glycerol 3-phosphate <=> CMP + Phosphatidylglycerophosphate (R01801, EC 2.7.8.5). Catalysed by CDP-diacylglycerol---glycerol-3-phosphate 3-phosphatidyltransferase: 139303503.
CDP-diacylglycerol + Phosphatidylglycerol <=> Cardiolipin. Phosphatidylglycerol + CDP-diacylglycerol <=> Cardiolipin + CMP (R02030, EC 2.7.8.41). Catalysed by cardiolipin synthase (CMP-forming): crls1 (139294340).
D-Glucose 6-phosphate <=> D-Glucose. ATP + D-Glucose <=> ADP + D-Glucose 6-phosphate (R00299, EC 2.7.1.2). Catalysed by glucokinase: gck.
D-Glucose 6-phosphate <=> D-Glucose. D-Glucose 6-phosphate + H2O <=> D-Glucose + Orthophosphate (R00303, EC 3.1.3.9). Catalysed by glucose-6-phosphatase: 139292654, g6pc1a.1, g6pc3, g6pc1a.2.
D-Glucose 6-phosphate <=> D-Fructose 6-phosphate (R00771, EC 5.3.1.9). Catalysed by glucose-6-phosphate isomerase: gpib, gpia.
D-Glucose 6-phosphate <=> 1D-myo-Inositol 3-phosphate (R07324, EC 5.5.1.4). Catalysed by myo-inositol-1-phosphate synthase: 139297755.
D-Ornithine <=> 5-Amino-2-oxopentanoic acid. D-Ornithine + H2O + Oxygen <=> 5-Amino-2-oxopentanoic acid + Ammonia + Hydrogen peroxide (R02457, EC 1.4.3.3). Catalysed by D-amino-acid oxidase: 139284385.
Lactosylceramide <=> Glucosylceramide. Lactosylceramide + H2O <=> Glucosylceramide + D-Galactose (R03355, EC 3.2.1.23). Catalysed by beta-galactosidase: glb1.
Lactosylceramide <=> GA2. UDP-N-acetyl-D-galactosamine + Lactosylceramide <=> UDP + GA2 (R05938, EC 2.4.1.92). Catalysed by (N-Acetylneuraminyl)-galactosylglucosylceramide N-acetylgalactosaminyltransferase: b4galnt1b, b4galnt1a.
GA2 <=> Asialo-GM1. UDP-D-galactose + GA2 <=> UDP + Asialo-GM1 (R05956, EC 2.4.1.62). Catalysed by ganglioside galactosyltransferase: b3galt4.
Asialo-GM1 <=> GM1b. CMP-N-acetylneuraminate + Asialo-GM1 <=> CMP + GM1b (R05957, EC 2.4.3.2). Catalysed by beta-galactoside alpha-2,3-sialyltransferase (sialyltransferase 4B): st3gal2.
GM1b <=> GD1c. CMP-N-acetylneuraminate + GM1b <=> CMP + GD1c (R05958). Catalysed by alpha-N-acetyl-neuraminate alpha-2,8-sialyltransferase (sialyltransferase 8E): st8sia5.
Lactosylceramide <=> Lactosylceramide sulfate. 3'-Phosphoadenylyl sulfate + Lactosylceramide <=> Adenosine 3',5'-bisphosphate + Lactosylceramide sulfate (R12960, EC 2.8.2.11). Catalysed by galactosylceramide sulfotransferase: gal3st1a, 139299912, gal3st1b.
Lactosylceramide sulfate <=> Gangliotriaosylceramide-II3 sulfate. UDP-N-acetyl-D-galactosamine + Lactosylceramide sulfate <=> UDP + Gangliotriaosylceramide-II3 sulfate (R12962, EC 2.4.1.92). Catalysed by (N-Acetylneuraminyl)-galactosylglucosylceramide N-acetylgalactosaminyltransferase: b4galnt1b, b4galnt1a.
Lactosylceramide <=> Lactosylceramide sulfate. Lactosylceramide sulfate + H2O <=> Lactosylceramide + Sulfate (R12961, EC 3.1.6.8). Catalysed by arylsulfatase A: arsa.
Glutathione <=> Cys-Gly. Glutathione + H2O <=> Cys-Gly + L-Glutamate (R00494, EC 3.4.19.13). Catalysed by gamma-glutamyltranspeptidase / glutathione hydrolase / leukotriene-C4 hydrolase: ggt1a (139284112), ggt5a (139284157), ggt1b (139301348), ggt5b (139301389).
Cys-Gly <=> Glycine + L-Cysteine. Cys-Gly + H2O <=> L-Cysteine + Glycine (R00899, EC 3.4.11.1). Catalysed by leucyl aminopeptidase: 139284129.
Glutathione <=> (5-L-Glutamyl)-L-amino acid. Glutathione + L-Amino acid <=> Cys-Gly + (5-L-Glutamyl)-L-amino acid (R01262, EC 2.3.2.2). Catalysed by gamma-glutamyltranspeptidase / glutathione hydrolase / leukotriene-C4 hydrolase: ggt1a, ggt5a, ggt1b, ggt5b.
(5-L-Glutamyl)-L-amino acid <=> 5-Oxoproline. (5-L-Glutamyl)-L-amino acid <=> 5-Oxoproline + L-Amino acid (R03749, EC 4.3.2.9). Catalysed by gamma-glutamylcyclotransferase: ggctb, ggcta.
Glutathione <=> R-S-Glutathione. RX + Glutathione <=> Halide + R-S-Glutathione (R03522, EC 2.5.1.18). Catalysed by glutathione S-transferase kappa 1: gstk1 (139289972); glutathione transferase: lancl1 (139306902).
R-S-Glutathione <=> R-S-Cysteinylglycine. R-S-Glutathione + H2O <=> R-S-Cysteinylglycine + L-Glutamate (R03916, EC 2.3.2.2). Catalysed by gamma-glutamyltranspeptidase / glutathione hydrolase / leukotriene-C4 hydrolase: ggt1a, ggt5a, ggt1b, ggt5b.
R-S-Cysteinylglycine <=> S-Substituted L-cysteine. R-S-Cysteinylglycine + H2O <=> S-Substituted L-cysteine + Glycine (R04951, EC 3.4.11.1). Catalysed by leucyl aminopeptidase: 139284129.
S-Substituted L-cysteine <=> S-Substituted N-acetyl-L-cysteine. Acetyl-CoA + S-Substituted L-cysteine <=> CoA + S-Substituted N-acetyl-L-cysteine (R04950, EC 2.3.1.80). Catalysed by N-acetyltransferase 8: nat8l2 (139283505).
Glutathione disulfide <=> Glutathione. 2 Glutathione + NADP+ <=> Glutathione disulfide + NADPH + H+ (R00115, EC 1.8.1.7). Catalysed by glutathione reductase (NADPH): gsr (139291334).
Glutathione <=> 5-Oxoproline + Cys-Gly. Glutathione <=> Cys-Gly + 5-Oxoproline (R11861, EC 4.3.2.7). Catalysed by glutathione-specific gamma-glutamylcyclotransferase: 139297885, chac1 (139302044), chac2 (139303504).
Glutathione disulfide <=> Glutathione. Hydrogen peroxide + 2 Glutathione <=> Glutathione disulfide + 2 H2O (R00274, EC 1.11.1.9). Catalysed by glutathione peroxidase: gpx1a (139282419), gpx1b (139282475), gpx8 (139284272), gpx7 (139288024), gpx3 (139291018), gpx2 (139297205), gpx9 (139303084).
Glutathione disulfide <=> Glutathione. Insulin + 2 Glutathione <=> Reduced insulin + Glutathione disulfide (R02824, EC 1.8.4.2). Catalysed by protein-disulfide reductase (glutathione): txndc12 (139296594).
Glutathione disulfide <=> Glutathione. Protein dithiol + Glutathione disulfide <=> Protein disulfide + 2 Glutathione (R03915, EC 1.8.4.2). Catalysed by protein-disulfide reductase (glutathione): txndc12.
Glutathione disulfide <=> Glutathione. 2 Glutathione + ROOH <=> Glutathione disulfide + H2O + ROH (R12578, EC 1.11.1.27). Catalysed by peroxiredoxin 6: prdx6, 139296421.
Lc4Cer <=> 3'-isoLM1. CMP-N-acetylneuraminate + Lc4Cer <=> CMP + 3'-isoLM1 (R06153, EC 2.4.3.6). Catalysed by N-acetyllactosaminide alpha-2,3-sialyltransferase (sialyltransferase 6): st3gal3a (139287536), st3gal3b (139296192); beta-galactoside alpha-2,3-sialyltransferase (sialyltransferase 4C): st3gal4 (139285177).
Paragloboside <=> nLc5Cer. UDP-N-acetyl-D-glucosamine + Paragloboside <=> UDP + nLc5Cer (R05975, EC 2.4.1.149). Catalysed by N-acetyllactosaminide beta-1,3-N-acetylglucosaminyltransferase: 139291536, b3gnt2b (139294301), b3gnt2a (139301357), 139301404.
nLc5Cer <=> nLc6Cer. UDP-D-galactose + nLc5Cer <=> UDP + nLc6Cer (R06033, EC 2.4.1.-). Catalysed by beta-1,4-galactosyltransferase 1: b4galt1l, 139304277; beta-1,4-galactosyltransferase 3: b4galt3, 139289892; beta-1,4-galactosyltransferase 4: b4galt4.
IV2Fuc-nLc4Cer <=> III3,IV2Fuc-nLc4Cer. GDP-L-fucose + IV2Fuc-nLc4Cer <=> GDP + III3,IV2Fuc-nLc4Cer (R06095, EC 2.4.1.152). Catalysed by 4-galactosyl-N-acetylglucosaminide 3-alpha-L-fucosyltransferase: fut9a (139297623).
Paragloboside <=> III3Fuc-nLc4Cer. GDP-L-fucose + Paragloboside <=> GDP + III3Fuc-nLc4Cer (R06025, EC 2.4.1.152). Catalysed by 4-galactosyl-N-acetylglucosaminide 3-alpha-L-fucosyltransferase: fut9a.
Dolichyl diphosphate <=> Dolichyl phosphate. Dolichyl diphosphate + H2O <=> Dolichyl phosphate + Orthophosphate (R01004, EC 3.6.1.43). Catalysed by dolichyldiphosphatase: dolpp1 (139301401).
Pyridoxal <=> Pyridoxal phosphate. Pyridoxal phosphate + H2O <=> Pyridoxal + Orthophosphate (R00173, EC 3.1.3.74). Catalysed by pyridoxal phosphatase: pdxp; pyridoxal phosphate phosphatase PHOSPHO2: phospho2.
P1,P3-Bis(5'-adenosyl) triphosphate <=> ADP. P1,P3-Bis(5'-adenosyl) triphosphate + H2O <=> ADP + AMP (R00187, EC 3.6.1.29). Catalysed by ectonucleotide pyrophosphatase/phosphodiesterase family member 4: enpp4 (139306481).
L-Asparagine <=> L-Aspartate. L-Asparagine + H2O <=> L-Aspartate + Ammonia (R00485, EC 3.5.1.1). Catalysed by L-asparaginase / beta-aspartyl-peptidase: asrgl1 (139294520), 139294615.
L-Asparagine <=> L-Aspartate. ATP + L-Aspartate + L-Glutamine + H2O <=> AMP + Diphosphate + L-Asparagine + L-Glutamate (R00578, EC 6.3.5.4). Catalysed by asparagine synthase (glutamine-hydrolysing): asns (139299209).
ITP <=> IDP. ITP + H2O <=> IDP + Orthophosphate (R00719, EC 3.6.1.5). Catalysed by apyrase: entpd3, entpd1.
IDP <=> IMP. IDP + H2O <=> IMP + Orthophosphate (R00961, EC 3.6.1.5, 3.6.1.6, 3.6.1.64). Catalysed by apyrase: entpd3, entpd1; ectonucleoside triphosphate diphosphohydrolase 5/6: entpd6, entpd5a, 139301970; soluble calcium-activated nucleotidase 1: cant1b, cant1a; ectonucleoside triphosphate diphosphohydrolase 4: entpd4; U8 snoRNA-decapping enzyme: 139289484.
ITP <=> IMP. ITP + H2O <=> IMP + Diphosphate (R00720, EC 3.6.1.66). Catalysed by XTP/dITP diphosphohydrolase: itpa.
ITP <=> IDP. ATP + IDP <=> ADP + ITP (R00722, EC 2.7.4.6). Catalysed by nucleoside-diphosphate kinase: nme7, nme3, 139299707, nme4, nme6, 139302943.
Ethanol <=> Acetaldehyde. Ethanol + NADP+ <=> Acetaldehyde + NADPH + H+ (R00746, EC 1.1.1.2). Catalysed by alcohol dehydrogenase (NADP+): akr1a1a, akr1a1b.
